AGORA2 Escherichia coli 2729250: Folate metabolism
Organism: Escherichia coli 2729250
29 reactions and 34 genes.

1. 4-amino-4-deoxychorismate synthase, EC 2.6.1.85
   chorismate + L-glutamine => 4-amino-4-deoxychorismate + L-glutamate  (cytosol)
   Genes: 1116004.3.1652_22.peg or 1116004.3.3725_21.peg

2. 4-aminobenzoate synthase, EC 4.1.3.38
   4-amino-4-deoxychorismate => 4-Aminobenzoate + H+ + Pyruvate  (cytosol)
   Genes: 1116004.3.1178.peg

3. dihydropteroate synthase, EC 2.5.1.15
   2-Amino-4-hydroxy-6-hydroxymethyl-7,8-dihydropteridine + 4-Aminobenzoate => Dihydropteroate + H2O  (cytosol)
   Genes: (EC2729250_RS18195 or WP_000764731.1) or WP_000445231.1

4. dihydrofolate synthase, EC 6.3.2.12
   ATP + Dihydropteroate + L-glutamate => ADP + 7,8-Dihydrofolate + H+ + phosphate  (cytosol)
   Genes: 1116004.3.2536_11_19.peg

5. dihydrofolate reductase, EC 1.5.1.3
   7,8-Dihydrofolate + NADP+ <=> Folate + NADPH  (cytosol)
   Genes: EC2729250_RS09335 or (WP_000624375.1 or EC2729250_RS00225)

6. Dihydrofolate Reductase, EC 1.5.1.3
   7,8-Dihydrofolate + H+ + NADPH <=> NADP+ + 5,6,7,8-Tetrahydrofolate  (cytosol)
   Genes: 1116004.3.42_12.peg

7. 5-Formyltetrahydrofolate:L-glutamate N-formiminotransferase
   5-formyltetrahydrofolate(2-) + L-glutamate <=> H+ + N-Formyl-L-glutamate + 5,6,7,8-Tetrahydrofolate  (cytosol)
   Genes: WP_001300269.1 or EC2729250_RS28160 or WP_000004432.1 or EC2729250_RS25495

8. TetrahydrofolateL-glutamate gamma-ligase (ADP-forming), EC 6.3.2.17
   ATP + L-glutamate + 5,6,7,8-Tetrahydrofolate => ADP + H+ + phosphate + Tetrahydrofolyl-[Glu](2)  (cytosol)
   Genes: 1116004.3.2536_11_19.peg

9. Glutamate formiminotransferase (EC 2.1.2.5) @ Glutamate formyltransferase
   5-Formiminotetrahydrofolate + L-glutamate <=> N-Formimidoyl-L-glutamate + H+ + 5,6,7,8-Tetrahydrofolate  (cytosol)
   Genes: EC2729250_RS25495 or WP_000004432.1 or EC2729250_RS28160 or WP_001300269.1

10. Glycine Cleavage System, EC 2.1.2.10
   Glycine + NAD+ + 5,6,7,8-Tetrahydrofolate => CO2 + 5,10-Methylenetetrahydrofolate + NADH + Ammonium  (cytosol)
   Genes: EC2729250_RS13660 or WP_001028614.1

11. methylenetetrahydrofolate reductase NADPH2, EC 1.5.1.20
   5-Methyltetrahydrofolate + NADP+ <=> 2 H+ + 5,10-Methylenetetrahydrofolate + NADPH  (cytosol)
   Genes: EC2729250_RS21965 or WP_001736513.1

12. Methylenetetrahydrofolate Dehydrogenase (NADP), EC 1.5.1.5
   5,10-Methylenetetrahydrofolate + NADP+ <=> 5,10-Methenyltetrahydrofolate + NADPH  (cytosol)
   Genes: EC2729250_RS02630 and EC2729250_RS02630

13. aminomethyltransferase
   5-formyltetrahydrofolate(2-) + H+ <=> H2O + 5,10-Methenyltetrahydrofolate  (cytosol)
   Genes: WP_001028614.1 or EC2729250_RS13660

14. Methenyltetrahydrofolate Cyclohydrolase, EC 3.5.4.9
   H2O + 5,10-Methenyltetrahydrofolate <=> 10-Formyltetrahydrofolate + H+  (cytosol)
   Genes: EC2729250_RS02630 and EC2729250_RS02630

15. Folylpolyglutamate Synthetase (10Fthf), EC 6.3.2.17
   10-Formyltetrahydrofolate + ATP + 4 L-glutamate => 10-formyltetrahydrofolate-[Glu](5) + ADP + 3 H2O + H+ + phosphate  (cytosol)
   Genes: EC2729250_RS12815 and EC2729250_RS12815

16. formyltetrahydrofolate deformylase, EC 3.5.1.10
   10-Formyltetrahydrofolate + H2O => Formate + H+ + 5,6,7,8-Tetrahydrofolate  (cytosol)
   Genes: WP_000555849.1 or EC2729250_RS07065

17. rxn03005
   N2-Formyl-N1-(5-phospho-D-ribosyl)glycinamide + 2 H+ + 5,6,7,8-Tetrahydrofolate <=> N1-(5-Phospho-D-ribosyl)glycinamide + H2O + 5,10-Methenyltetrahydrofolate  (cytosol)
   Genes: EC2729250_RS13660 or WP_001028614.1

18. dihydropteroate synthase, EC 2.5.1.15
   2-Amino-4-hydroxy-6-hydroxymethyl-7,8-dihydropteridine diphosphate + 4-Aminobenzoate => Dihydropteroate + Diphosphate  (cytosol)
   Genes: 1116004.3.3601.peg

19. alkaline phosphatase (Dihydroneopterin), EC 3.1.3.1
   7,8-dihydroneopterin 3-triphosphate(4-) + 3 H2O => Dihydroneopterin + 2 H+ + 3 phosphate  (cytosol)
   Genes: EC2729250_RS01870 or WP_000814412.1

20. dihydroneopterin aldolase, EC 4.1.2.25
   Dihydroneopterin => 2-Amino-4-hydroxy-6-hydroxymethyl-7,8-dihydropteridine + glycolaldehyde  (cytosol)
   Genes: 1116004.3.3473_7.peg

21. 2-amino-4-hydroxy-6-hydroxymethyldihydropteridine diphosphokinase, EC 2.7.6.3
   2-Amino-4-hydroxy-6-hydroxymethyl-7,8-dihydropteridine + ATP => 2-Amino-4-hydroxy-6-hydroxymethyl-7,8-dihydropteridine diphosphate + AMP + H+  (cytosol)
   Genes: 1116004.3.139.peg

22. Meso-diaminopimelate D-dehydrogenase, EC 1.4.1.16
   meso-2,6-Diaminoheptanedioate + H2O + NADP+ <=> H+ + L-2-Amino-6-oxopimelate + NADPH + Ammonium  (cytosol)
   Genes: 1116004.3.3099.peg

23. Dihydroneopterin triphosphate pyrophosphatase, EC 3.6.1.-
   7,8-dihydroneopterin 3-triphosphate(4-) + H2O => Dihydroneopterin monophosphate + H+ + Diphosphate  (cytosol)

24. Dihydroneopterin monophosphate dephosphorylase, EC 3.6.1.-
   Dihydroneopterin monophosphate + H2O => Dihydroneopterin + phosphate  (cytosol)

25. 5-Formethyltetrahydrofolate Cyclo-Ligase, EC 6.3.3.2
   5-formyltetrahydrofolate(2-) + ATP => ADP + 5,10-Methenyltetrahydrofolate + phosphate  (cytosol)
   Genes: WP_000192748.1 or EC2729250_RS16100

26. GTP 7, 8-8, 9-Dihydrolase, EC 3.5.4.16
   GTP + H2O => Formamidopyrimidine nucleoside triphosphate  (cytosol)
   Genes: EC2729250_RS12030 or (EC2729250_RS20415 or WP_001065694.1)

27. Formamidopyrimidine Nucleoside Triphosphate 7, 8-8, 9-Dihydrolase, EC 3.5.4.16
   Formamidopyrimidine nucleoside triphosphate + H2O => 2,5-Diaminopyrimidine nucleoside triphosphate + Formate + H+  (cytosol)
   Genes: EC2729250_RS12030 or (WP_001065694.1 or EC2729250_RS20415)

28. GTP 7, 8-8, 9-Dihydrolase, EC 3.5.4.16
   2,5-Diaminopyrimidine nucleoside triphosphate => 2,5-Diamino-6-(5-triphosphoryl-3,4-trihydroxy-2-oxopentyl)- amino-4-oxopyrimidine  (cytosol)
   Genes: EC2729250_RS12030 or (EC2729250_RS20415 or WP_001065694.1)

29. 2-Amino-4-Hydroxy-6- (Erythro-1, 2, 3-Trihydroxypropyl) Dihydropteridine Triphosphate 7, 8-8, 9-Dihydrolase, EC 3.5.4.16
   7,8-dihydroneopterin 3-triphosphate(4-) + H2O => 2,5-Diamino-6-(5-triphosphoryl-3,4-trihydroxy-2-oxopentyl)- amino-4-oxopyrimidine  (cytosol)
   Genes: EC2729250_RS12030 or (WP_001065694.1 or EC2729250_RS20415)

Genes: WP_001300269.1, EC2729250_RS28160, WP_000004432.1, EC2729250_RS25495, 1116004.3.1178.peg, 1116004.3.1652_22.peg, 1116004.3.3725_21.peg, EC2729250_RS01870, WP_000814412.1, 1116004.3.3099.peg, EC2729250_RS09335, WP_000624375.1, EC2729250_RS00225, 1116004.3.42_12.peg, 1116004.3.2536_11_19.peg, 1116004.3.3473_7.peg, EC2729250_RS18195, WP_000764731.1, WP_000445231.1, 1116004.3.3601.peg, WP_001028614.1, EC2729250_RS13660, EC2729250_RS12815, WP_000192748.1, EC2729250_RS16100, WP_000555849.1, EC2729250_RS07065, 1116004.3.139.peg, EC2729250_RS21965, WP_001736513.1, EC2729250_RS02630, EC2729250_RS12030, EC2729250_RS20415, WP_001065694.1